Squalene and cholesterol synthesis in Escherichia coli M718
Subsystem of AGORA2 Escherichia coli M718, a genome-scale metabolic model of Escherichia coli M718, version 2.01. It holds 4 reactions and 10 genes.

- (R)-5-Diphosphomevalonate + ATP → ADP + Carbon dioxide + Isopentenyl diphosphate + hydrogenphosphate in the cytosol. Diphosphomevalonate Decarboxylase, Cytosol, encoded by WP_000137657.1.
- Isopentenyl diphosphate ⇌ Dimethylallyl diphosphate in the cytosol. Isopentenyl-Diphosphate D-Isomerase (EC 5.3.3.2), encoded by ECJG_RS08100 or WP_001192812.1.
- Farnesyl diphosphate ⇌ alpha-Farnesene + Diphosphate in the cytosol. (2E,6E)-farnesyl-diphosphate diphosphate-lyase(alpha-farnesene-forming), encoded by WP_001297933.1 or ECJG_RS10950.
- ATP + (R)-mevalonate → (R)-5-phosphonatomevalonate(3-) + ADP + proton in the cytosol. Mevalonate Kinase (ATP) Cytosol, encoded by ECJG_RS09440 or WP_001219298.1 or ECJG_RS03980 or WP_001028756.1 or ECJG_RS10850.

Genes: WP_000137657.1, WP_001297933.1, ECJG_RS10950, ECJG_RS08100, WP_001192812.1, ECJG_RS09440, WP_001219298.1, ECJG_RS03980, WP_001028756.1, ECJG_RS10850